One subsystem of 1391726.3 (emmamglass/PATHGENN), a genome-scale metabolic model of Helicobacter pylori 26695-1: 59 reactions and 40 genes.
The model file names no subsystems; reactions are grouped by the subsystem or pathway that their identifiers have in BiGG, VMH, KEGG or MetaCyc, so a group may be only a fragment of its pathway.
The model names genes by KEGG entries, such as grl:LPB144_01320. These are probably homologs, not this organism's own genes.

- Guanine + deoxyribose-1-phosphate → Deoxyguanosine + Phosphate in the cytosol. Deoxyguanosine:orthophosphate ribosyltransferase (EC 2.4.2.1, 2.4.2.4), encoded by grl:LPB144_01320 or hpy:HP1178.
- HYXN + deoxyribose-1-phosphate → Deoxyinosine + Phosphate in the cytosol. Deoxyinosine:orthophosphate ribosyltransferase (EC 2.4.2.1, 2.4.2.4), encoded by grl:LPB144_01320 or hpy:HP1178.
- PPi + APS → Sulfate + ATP in the cytosol. Sulfate Adenylyltransferase (EC 2.7.7.4), encoded by ahu:A6A40_03165 or bra:BRADO1063 or brk:CWS35_01960 or ccoi:YSU_00810 or fla:SY85_11130 or pmob:HG718_01310.
- ATP + APS ⇌ 3-phosphoadenylylsulfate + ADP + H+ in the cytosol. Adenylylsulfate Kinase (EC 2.7.1.25), encoded by ahu:A6A40_03165 or bra:BRADO1063 or brk:CWS35_01960 or pmob:HG718_01310.
- PRPP + Guanine → GMP + PPi + H+ in the cytosol. Diphosphate 5-Phospho-Alpha-D-Ribosyltransferase (EC 2.4.2.22, 2.4.2.7, 2.4.2.8), encoded by syf:Synpcc7942_2454 or hpy:HP0735 or hpy:HP0572.
- H2O + GMP ⇌ Phosphate + Guanosine in the cytosol. 5'-AMP nucleotidase (EC 3.1.3.5), encoded by tnr:Thena_1171 or hpy:HP0930.
- ATP + H+ + GMP ⇌ ADP + GDP in the cytosol. Guanylate Kinase (EC 2.7.4.8), encoded by hpy:HP0321.
- NADPH + 2 H+ + GMP → NADP + NH3 + IMP in the cytosol. Inosine-5'-Phosphate:Nadp+ Oxidoreductase (Aminating) (EC 1.6.6.8, 1.7.1.7), encoded by heo:C694_04375.
- IMP + H2O + NAD ⇌ XMP + NADH + H+ in the cytosol. IMP dehydrogenase (EC 1.1.1.205), encoded by hpy:HP0829.
- H2O + XMP → Phosphate + Xanthosine in the cytosol. Xanthosine 5'-Phosphate Phosphohydrolase (EC 3.1.3.5), encoded by tnr:Thena_1171 or hpy:HP0930.
- ATP + NH3 + XMP → PPi + AMP + 3 H+ + GMP in the cytosol. Gmp Synthetase (EC 6.3.4.1, 6.3.5.2), encoded by hpy:HP0409.
- H2O + ATP + L-Glutamine + XMP → PPi + AMP + L-Glutamate + 3 H+ + GMP in the cytosol. GMP synthase (EC 6.3.5.2), encoded by hpy:HP0409.
- H2O + IMP ⇌ Phosphate + Inosine in the cytosol. 5'-AMP nucleotidase (EC 3.1.3.5, 3.1.3.99), encoded by tnr:Thena_1171 or hpy:HP0930.
- GTP + L-Aspartate + IMP → Phosphate + GDP + 2 H+ + Adenylosuccinate in the cytosol. ADENYLOSUCCINATE-SYNTHASE-RXN (EC 6.3.4.4), encoded by hpy:HP0255.
- Adenylosuccinate ⇌ AMP + Fumarate in the cytosol. 6-N-(1,2-dicarboxyethyl)AMP AMP-lyase (EC 4.3.2.2), encoded by hpy:HP1112.
- SAICAR ⇌ Fumarate + AICAR in the cytosol. 6-N-(1,2-Dicarboxyethyl)Amp Amp-Lyase (EC 4.3.2.2), encoded by hpy:HP1112.
- 5-Amino-4-imidazolecarboxyamide + PRPP → AICAR + PPi + H+ in the cytosol. 1-(5'-Phosphoribosyl)-5-Amino-4-Imidazolecarboxamide:Pyrophosphate Phosphoribosyltransferase (EC 2.4.2.7), encoded by syf:Synpcc7942_2454 or hpy:HP0572.
- H2O + ATP → ADP + Phosphate + H+ in the cytosol. 3.6.4.9-RXN (EC 3.6.1.15, 3.6.1.3, 3.6.1.5), encoded by hpy:HP1503 or hpy:HP1072 or ddt:AAY81_02065 or mmet:MCMEM_1767.
- H2O + AMP → Phosphate + Adenosine in the cytosol. 5'-Nucleotidase (EC 3.1.3.5), encoded by tnr:Thena_1171 or hpy:HP0930.
- Adenosine + Phosphate ⇌ Adenine + Ribose 1-phosphate in the cytosol. Purine Nucleoside Phosphorylase (EC 2.4.2.1), encoded by grl:LPB144_01320 or hpy:HP1178.
- Adenine + deoxyribose-1-phosphate → Deoxyadenosine + Phosphate in the cytosol. Deoxyadenosine:orthophosphate ribosyltransferase (EC 2.4.2.1), encoded by grl:LPB144_01320 or hpy:HP1178.
- PRPP + Adenine → AMP + PPi + H+ in the cytosol. ADENPRIBOSYLTRAN-RXN (EC 2.4.2.7, 2.4.2.8), encoded by syf:Synpcc7942_2454 or hpy:HP0572.
- HYXN + Ribose 1-phosphate → Inosine + Phosphate in the cytosol. Inosine:Phosphate Alpha-D-Ribosyltransferase (EC 2.4.2.1, 2.4.2.15), encoded by grl:LPB144_01320 or hpy:HP1178.
- XAN + Ribose 1-phosphate → Xanthosine + Phosphate in the cytosol. Xanthosine:Orthophosphate Ribosyltransferase (EC 2.4.2.-, 2.4.2.1), encoded by grl:LPB144_01320 or hpy:HP1178.
- Guanine + Ribose 1-phosphate → Guanosine + Phosphate in the cytosol. Purine Nucleoside Phosphorylase (EC 2.4.2.1, 2.4.2.15), encoded by grl:LPB144_01320 or hpy:HP1178.
- dAMP + H2O → Phosphate + Deoxyadenosine in the cytosol. 2'-Deoxyadenosine 5'-monophosphate phosphohydrolase (EC 3.1.3.5), encoded by tnr:Thena_1171 or hpy:HP0930 or hsd:SD1D_2073.
- ADPribose + H2O → AMP + 2 H+ + ribose-5-phosphate in the cytosol. Adp-Ribose Pyrophosphatase (EC 3.6.1.-, 3.6.1.13, 3.6.1.21), encoded by noj:EJ995_08015.
- 2',3'-Cyclic GMP + H2O ⇌ Gp + H+ in the cytosol. 2',3'-Cyclic GMP 3'-nucleotidohydrolase (EC 3.1.4.16), encoded by hpy:HP0104.
- H2O + Gp → Phosphate + Guanosine in the cytosol. 3'-nucleotidase (GMP) (EC 3.1.3.6), encoded by hpy:HP0104.
- 2',3'-Cyclic AMP + H2O ⇌ 3'-AMP + H+ in the cytosol. 2',3'-Cyclic AMP 3'-nucleotidohydrolase (EC 3.1.4.16), encoded by hpy:HP0104.
- H2O + 3'-AMP → Phosphate + Adenosine in the cytosol. 3'-Adenosine monophosphate phosphohydrolase (EC 3.1.3.6), encoded by hpy:HP0104.
- GDP + trdrd ⇌ dGDP + H2O + trdox in the cytosol. 2'-Deoxyguanosine 5'-diphosphate:oxidized-thioredoxin (EC 1.17.4.1), encoded by hpy:HP0364 or hpy:HP0680.
- ATP + dGDP ⇌ dGTP + ADP in the cytosol. Dgdp Phosphotransferase (EC 2.7.4.6), encoded by hpy:HP0198.
- H2O + dGTP → PPi + 2 H+ + dGMP in the cytosol. 2'-Deoxyguanosine 5'-triphosphate diphosphohydrolase (EC 3.6.1.-, 3.6.1.19), encoded by hhm:BN341_17700.
- dGMP + H2O → Phosphate + Deoxyguanosine in the cytosol. 2'-Deoxyguanosine 5'-monophosphate phosphohydrolase (EC 3.1.3.5), encoded by tnr:Thena_1171 or hpy:HP0930 or hsd:SD1D_2073.
- ATP + H+ + dGMP ⇌ ADP + dGDP in the cytosol. Dgmp Phosphotransferase (EC 2.7.4.12, 2.7.4.8), encoded by hpy:HP0321.
- ADP + trdrd ⇌ dADP + H2O + trdox in the cytosol. 2'-Deoxyadenosine 5'-diphosphate:oxidized-thioredoxin (EC 1.17.4.1), encoded by hpy:HP0364 or hpy:HP0680.
- ATP + H+ + dAMP ⇌ ADP + dADP in the cytosol. Atp:Damp Phosphotransferase (EC 2.7.4.11, 2.7.4.3), encoded by hpy:HP0618.
- ATP + dADP ⇌ dATP + ADP in the cytosol. Dadp Phosphotransferase (EC 2.7.4.6), encoded by hpy:HP0198.
- ATP → cAMP + PPi + H+ in the cytosol. Adenylate Cyclase, Nucleus (EC 4.6.1.1), encoded by lep:Lepto7376_4199 or oni:Osc7112_4342.
- H2O + cAMP → AMP + H+ in the cytosol. Adenosine 3',5'-Phosphate 5'-Nucleotidohydrolase, Nucleus (EC 3.1.4.17, 3.1.4.53), encoded by nga:Ngar_c25140.
- GTP → cGMP + PPi + H+ in the cytosol. Guanylate Cyclase, Nucleus (EC 4.6.1.1, 4.6.1.2), encoded by lep:Lepto7376_4199 or oni:Osc7112_4342.
- ATP + APS → AppppA + Sulfate + H+ in the cytosol. APS:ATP adenylyltransferase (EC 2.7.7.53), encoded by heq:HPF32_0707 or trl:A3L10_05800.
- ATP + ADP → Phosphate + H+ + AppppA in the cytosol. ADP:ATP adenylyltransferase (EC 2.7.7.53), encoded by heq:HPF32_0707 or trl:A3L10_05800.
- ATP + GTP ⇌ Guanosine 5'-triphosphate,3'-diphosphate + AMP + 2 H+ in the cytosol. Gtp Diphosphokinase (EC 2.7.6.5), encoded by hpy:HP0775.
- H2O + Guanosine 5'-triphosphate,3'-diphosphate → Phosphate + H+ + Guanosine 3',5'-bis(diphosphate) in the cytosol. Guanosine-5'-Triphosphate,3'-Diphosphate Pyrophosphatase (EC 3.6.1.11, 3.6.1.40), encoded by hpy:HP0278.
- Guanosine 3',5'-bis(diphosphate) + H2O → PPi + GDP in the cytosol. Guanosine-3',5'-bis(diphosphate) 3'-pyrophosphohydrolase (EC 3.1.7.2), encoded by hpy:HP0775.
- ATP + AMP + H+ ⇌ 2 ADP in the cytosol. Adenylokinase (EC 2.7.4.3), encoded by hpy:HP0618.
- (S)-(+)-allantoin + H2O → Allantoate + H+ in the cytosol. Allantoinase (EC 3.5.2.5), encoded by elq:Ga0102493_11601.
- PRPP + XAN → PPi + H+ + XMP in the cytosol. Xmp:Pyrophosphate Phosphoribosyltransferase (EC 2.4.2.22, 2.4.2.8), encoded by hpy:HP0735.
- IDP + ATP ⇌ ITP + ADP in the cytosol. ATP:IDP phosphotransferase (EC 2.7.4.6), encoded by hpy:HP0198.
- H2O + ITP → PPi + 2 H+ + IMP in the cytosol. Inosine 5'-triphosphate pyrophosphohydrolase (EC 3.6.1.-, 3.6.1.19, 3.6.1.8), encoded by hhm:BN341_17700.
- →. ATP:ADP phosphatransferase, encoded by hpy:HP0198. Closed in the default model.
- ATP + GDP ⇌ ADP + GTP in the cytosol. Gdp Phosphotransferase (EC 2.7.4.6), encoded by hpy:HP0198.
- dIDP + ATP ⇌ dITP + ADP in the cytosol. Atp:Didp Phosphotransferase (EC 2.7.4.6), encoded by hpy:HP0198.
- H2O + dITP → dIMP + PPi + 2 H+ in the cytosol. 2'-Deoxyinosine-5'-triphosphate pyrophosphohydrolase (EC 3.6.1.-, 3.6.1.19), encoded by hhm:BN341_17700.
- 5-Phosphoribosylamine + ATP + Glycine → GAR + ADP + Phosphate + H+ in the cytosol. Phosphoribosylglycinamide Synthetase (EC 6.3.4.13), encoded by hpy:HP1218.
- XTP + H2O → PPi + 2 H+ + XMP in the cytosol. XTP pyrophosphohydrolase (EC 3.6.1.-, 3.6.1.19, 3.6.1.66), encoded by hhm:BN341_17700.
- H2O + GTP → PPi + 2 H+ + GMP in the cytosol. GTP diphosphohydrolase (diphosphate-forming) (EC 3.6.1.19, 3.6.1.8), encoded by hhm:BN341_17700.

Genes: grl:LPB144_01320, hpy:HP1178, ahu:A6A40_03165, bra:BRADO1063, brk:CWS35_01960, ccoi:YSU_00810, fla:SY85_11130, pmob:HG718_01310, syf:Synpcc7942_2454, hpy:HP0572, hpy:HP0735, hpy:HP0829, hpy:HP1503, hpy:HP1072, ddt:AAY81_02065, mmet:MCMEM_1767, tnr:Thena_1171, hpy:HP0930, hsd:SD1D_2073, hpy:HP0409, noj:EJ995_08015, hpy:HP0104, hpy:HP0364, hpy:HP0680, hpy:HP1112, lep:Lepto7376_4199, oni:Osc7112_4342, nga:Ngar_c25140, heq:HPF32_0707, trl:A3L10_05800, hpy:HP0775, hpy:HP0618, elq:Ga0102493_11601, hpy:HP0198, hpy:HP0321, hpy:HP0278, hpy:HP1218, heo:C694_04375, hhm:BN341_17700, hpy:HP0255

Subsystem: Purine metabolism